iCTB278 (ssbio/c_trachomatis): Alternate Carbon Metabolism
Organism: an organism or community that the file does not name
4 reactions and 2 genes.
The model file names no subsystems; reactions are grouped by the subsystem or pathway that their identifiers have in BiGG, VMH, KEGG or MetaCyc, so a group may be only a fragment of its pathway.

1. Maltodextrin phosphorylase (maltopentaose)
   Phosphate + Maltopentaose ⇌ Glucose-1-phosphate + Maltotetraose  (cytosol)
   Genes: CTL0500
   MetaNetX MNXR138619, MNXR140396

2. Maltodextrin phosphorylase (maltohexaose)
   Phosphate + Maltohexaose ⇌ Glucose-1-phosphate + Maltopentaose  (cytosol)
   Genes: CTL0500
   MetaNetX MNXR140397, MNXR138620

3. Maltodextrin glucosidase (maltohexaose)
   D-Glucose + Maltopentaose → H2O + Maltohexaose  (cytosol)
   MetaNetX MNXR140394, MNXR138617

4. Amylomaltase (maltohexaose), EC 2.4.1.25
   Maltose + Maltohexaose ⇌ D-Glucose + Maltoheptaose  (cytosol)
   Genes: CTL0342
   MetaNetX MNXR138050